Amino sugar and nucleotide sugar metabolism in [Clostridium] sp. CAG:299 (metagenomic species pangenome msp_0186)
Subsystem of Gut microbiome atlas model msp_0186, a genome-scale metabolic model of [Clostridium] sp. CAG:299 (metagenomic species pangenome msp_0186). It holds 21 reactions.
The model file names no subsystems; reactions are grouped by the subsystem or pathway that their identifiers have in BiGG, VMH, KEGG or MetaCyc, so a group may be only a fragment of its pathway.

- H2O + Chitobiose => 2 N-Acetyl-D-glucosamine in the cytosol. Hexosaminidase (EC 3.2.1.52), no gene assigned.
- ATP + N-Acetyl-D-glucosamine => ADP + N-Acetyl-D-glucosamine 6-phosphate in the cytosol. ATP:N-acetyl-D-glucosamine 6-phosphotransferase (EC 2.7.1.59), no gene assigned.
- H2O + N-Acetyl-D-glucosamine 6-phosphate => Acetate + D-Glucosamine phosphate in the cytosol. N-Acetyl-D-glucosamine-6-phosphate amidohydrolase (EC 3.5.1.25), no gene assigned.
- H2O + D-Glucosamine phosphate <=> NH3 + D-fructose-6-phosphate in the cytosol. D-Glucosamine-6-phosphate ketol-isomerase(deaminating) (EC 3.5.99.6), no gene assigned.
- D-Glucosamine1-phosphate <=> D-Glucosamine phosphate in the cytosol. D-Glucosamine 1-phosphate 1,6-phosphomutase (EC 5.4.2.10, 5.4.2.2), no gene assigned.
- H+ + N-Acetyl-D-glucosamine + Protein N-pros-phosphohistidine => N-Acetyl-D-glucosamine 6-phosphate + Protein histidine in the cytosol. Protein-N(pai)-phosphohistidine:sugar N(pai)-phosphotransferase (EC 2.7.1.69), no gene assigned.
- N-Acetylmuramate + Protein N-pros-phosphohistidine <=> Protein histidine + MurNAc 6-phosphate in the cytosol. Protein-N(pai)-phosphohistidine:sugar N(pai)-phosphotransferase (EC 2.7.1.69), no gene assigned.
- CTP + Neu5Ac => PPi + CMP-N-acetylneuraminate in the cytosol. CTP:N-acylneuraminate cytidylyltransferase (EC 2.7.7.43), no gene assigned.
- CDP-glucose => H2O + CDP-4-dehydro-6-deoxy-D-glucose in the cytosol. CDPglucose 4,6-hydro-lyase (EC 4.2.1.45), no gene assigned.
- NADH + H+ + CDP-4-dehydro-6-deoxy-D-glucose => H2O + NAD + CDP-4-dehydro-3,6-dideoxy-D-glucose in the cytosol. CDP-4-dehydro-3,6-dideoxy-D-glucose:NAD+ 3-oxydoreductase (EC 1.17.1.1), no gene assigned.
- NADPH + H+ + CDP-4-dehydro-6-deoxy-D-glucose => H2O + NADP + CDP-4-dehydro-3,6-dideoxy-D-glucose in the cytosol. CDP-4-dehydro-3,6-dideoxy-D-glucose:NADP+ 3-oxydoreductase (EC 1.17.1.1), no gene assigned.
- CTP + NeuNGc => PPi + CMP-NeuNGc in the cytosol. CTP:N-acylneuraminate cytidylyltransferase (EC 2.7.7.43), no gene assigned.
- Acetyl-CoA + D-Glucosamine1-phosphate => CoA + H+ + N-Acetyl-D-glucosamine1-phosphate in the cytosol. Acetyl-CoA:D-glucosamine-1-phosphate N-acetyltransferase (EC 2.3.1.157, 2.3.1.4), no gene assigned.
- UTP + N-Acetyl-D-glucosamine1-phosphate <=> PPi + UDP-N-acetylglucosamine in the cytosol. UTP:N-acetyl-alpha-D-glucosamine-1-phosphate uridylyltransferase (EC 2.7.7.23), no gene assigned.
- UDP-N-acetylglucosamine <=> UDP-N-acetyl-D-galactosamine in the cytosol. UDP-N-acetyl-D-glucosamine 4-epimerase (EC 5.1.3.7), no gene assigned.
- UDP-N-acetylglucosamine <=> UDP-N-acetyl-D-mannosamine in the cytosol. UDP-N-acetyl-D-glucosamine 2-epimerase (EC 5.1.3.14), no gene assigned.
- H2O + UDP-N-acetyl-D-mannosamine => UDP + N-Acetyl-D-mannosamine in the cytosol. rxn01953 (EC 3.1.4.-, 5.1.3.14), no gene assigned.
- UDP-N-acetylglucosamine + Phosphoenolpyruvate <=> Phosphate + H+ + UDP-N-acetylglucosamine enolpyruvate in the cytosol. Phosphoenolpyruvate:UDP-N-acetyl-D-glucosamine (EC 2.5.1.7), no gene assigned.
- NADH + H+ + UDP-N-acetylglucosamine enolpyruvate => NAD + UDP-MurNAc in the cytosol. UDP-N-acetylmuramate:NADP+ oxidoreductase (EC 1.1.1.158), no gene assigned.
- NADPH + H+ + UDP-N-acetylglucosamine enolpyruvate => NADP + UDP-MurNAc in the cytosol. UDP-N-acetylmuramate:NADP+ oxidoreductase (EC 1.1.1.158), no gene assigned.
- 2-Oxoglutarate + UDP-L-Ara4N => L-Glutamate + UDP-L-Ara4O in the cytosol. rxn07474 (EC 2.6.1.-), no gene assigned.